AGORA2 Clostridium botulinum B str Eklund 17B: Nitrogen metabolism
Organism: Clostridium botulinum B str Eklund 17B
4 reactions and 8 genes.

- 6 Reduced ferredoxin + 4 H+ + 2 Nitrite → 6 Oxidized ferredoxin + 4 H2O + 2 Ammonium in the cytosol. Ferredoxin--nitrite reductase, irreversible, encoded by WP_012424247.1.
- H2O + NAD+ + Ammonium ⇌ 2 H+ + Hydroxylamine + NADH in the cytosol. NADH:hydroxylamine oxidoreductase, encoded by CB17B_RS09850 or CB17B_RS03580 or WP_012425789.1 or CB17B_RS09040 or WP_012425425.1 or WP_041712425.1.
- NADH + 2 Nitric oxide + 2 O2 → H+ + NAD+ + 2 Nitrate in the cytosol. nitric oxide dioxygenase (EC 1.14.12.17), encoded by 508765.6.1963_87.peg. MetaNetX MNXR3849.
- NADPH + 2 Nitric oxide + 2 O2 → H+ + NADP+ + 2 Nitrate in the cytosol. nitric oxide dioxygenase (EC 1.14.12.17), encoded by 508765.6.1963_87.peg. MetaNetX MNXR3850.

Genes: WP_012424247.1, CB17B_RS09850, CB17B_RS03580, WP_012425789.1, CB17B_RS09040, WP_012425425.1, WP_041712425.1, 508765.6.1963_87.peg